Pathway: Microbial metabolism in diverse environments - Yersinia pestis Z176003 (part 1 of 2)
KEGG pathway ypz01120
Organism: Yersinia pestis Z176003 (Prokaryotes > Bacteria > Enterobacteria > Yersinia)
Derived from the reference map by orthology, which does not show that the pathway is active here.
Class: Pathway map

Pentose phosphate pathway (Pentose phosphate cycle) (module M00004, complete in this genome):
1) beta-D-Glucose 6-phosphate <=> D-Glucono-1,5-lactone 6-phosphate. beta-D-Glucose 6-phosphate + NADP+ <=> D-Glucono-1,5-lactone 6-phosphate + NADPH + H+ (R02736, EC 1.1.1.363, 1.1.1.49). Catalysed by glucose-6-phosphate 1-dehydrogenase: zwf (YPZ3_1758). Alternatively: beta-D-Glucose 6-phosphate + NAD+ <=> D-Glucono-1,5-lactone 6-phosphate + NADH + H+ (R10907, EC 1.1.1.363). Catalysed by glucose-6-phosphate 1-dehydrogenase: zwf.
2) D-Glucono-1,5-lactone 6-phosphate <=> 6-Phospho-D-gluconate. D-Glucono-1,5-lactone 6-phosphate + H2O <=> 6-Phospho-D-gluconate (R02035, EC 3.1.1.31). Catalysed by 6-phosphogluconolactonase: YPZ3_1041.
3) 6-Phospho-D-gluconate <=> D-Ribulose 5-phosphate. 6-Phospho-D-gluconate + NADP+ <=> D-Ribulose 5-phosphate + CO2 + NADPH + H+ (R01528, EC 1.1.1.44). Catalysed by 6-phosphogluconate dehydrogenase: gnd (YPZ3_1406). Alternatively: 6-Phospho-D-gluconate + NAD+ <=> D-Ribulose 5-phosphate + CO2 + NADH + H+ (R10221, EC 1.1.1.343). Catalysed by 6-phosphogluconate dehydrogenase: gnd.
4) D-Ribulose 5-phosphate <=> D-Xylulose 5-phosphate (R01529, EC 5.1.3.1). Catalysed by ribulose-phosphate 3-epimerase: rpe (YPZ3_0134).
5) From the product of step 3: D-Ribulose 5-phosphate <=> D-Ribose 5-phosphate. D-Ribose 5-phosphate <=> D-Ribulose 5-phosphate (R01056, EC 5.3.1.6). Catalysed by ribose 5-phosphate isomerase A: rpiA (YPZ3_0809), rpiA (YPZ3_1181); ribose 5-phosphate isomerase B: rpiB (YPZ3_2952).
6) D-Ribose 5-phosphate + D-Xylulose 5-phosphate <=> Sedoheptulose 7-phosphate + D-Glyceraldehyde 3-phosphate. Sedoheptulose 7-phosphate + D-Glyceraldehyde 3-phosphate <=> D-Ribose 5-phosphate + D-Xylulose 5-phosphate (R01641, EC 2.2.1.1). Catalysed by transketolase: tktA (YPZ3_0800), YPZ3_2916, YPZ3_2917.
7) Sedoheptulose 7-phosphate + D-Glyceraldehyde 3-phosphate <=> D-Erythrose 4-phosphate + D-Fructose 6-phosphate (R08575, EC 2.2.1.2). Catalysed by transaldolase: talB (YPZ3_0450).
8) D-Erythrose 4-phosphate + D-Xylulose 5-phosphate <=> D-Fructose 6-phosphate + D-Glyceraldehyde 3-phosphate. D-Fructose 6-phosphate + D-Glyceraldehyde 3-phosphate <=> D-Erythrose 4-phosphate + D-Xylulose 5-phosphate (R01067, EC 2.2.1.1). Catalysed by transketolase: tktA, YPZ3_2916, YPZ3_2917.
9) D-Fructose 6-phosphate <=> alpha-D-Glucose 6-phosphate. alpha-D-Glucose 6-phosphate <=> D-Fructose 6-phosphate (R13199, EC 5.3.1.9). Catalysed by glucose-6-phosphate isomerase: pgi (YPZ3_3278).
10) alpha-D-Glucose 6-phosphate <=> beta-D-Glucose 6-phosphate (R02739, EC 5.1.3.15, 5.3.1.9). Catalysed by glucose-6-phosphate 1-epimerase: YPZ3_1688; glucose-6-phosphate isomerase: pgi.

Homoprotocatechuate degradation, homoprotocatechuate => 2-oxohept-3-enedioate (module M00533, complete in this genome):
1) 3,4-Dihydroxyphenylacetate <=> 2-Hydroxy-5-carboxymethylmuconate semialdehyde. 3,4-Dihydroxyphenylacetate + Oxygen <=> 2-Hydroxy-5-carboxymethylmuconate semialdehyde (R03303, EC 1.13.11.15). Catalysed by 3,4-dihydroxyphenylacetate 2,3-dioxygenase: hpaD (YPZ3_1954).
2) 2-Hydroxy-5-carboxymethylmuconate semialdehyde <=> 5-Carboxymethyl-2-hydroxymuconate. 2-Hydroxy-5-carboxymethylmuconate semialdehyde + NAD+ + H2O <=> 5-Carboxymethyl-2-hydroxymuconate + NADH + H+ (R04418, EC 1.2.1.60). Catalysed by 5-carboxymethyl-2-hydroxymuconic-semialdehyde dehydrogenase: hpaE (YPZ3_1955).
3) 5-Carboxymethyl-2-hydroxymuconate <=> 5-Carboxy-2-oxohept-3-enedioate (R04379, EC 5.3.3.10). Catalysed by 5-carboxymethyl-2-hydroxymuconate isomerase: hpaF (YPZ3_1953).
4) 5-Carboxy-2-oxohept-3-enedioate <=> 2-Hydroxyhepta-2,4-dienedioate. 5-Carboxy-2-oxohept-3-enedioate <=> 2-Hydroxyhepta-2,4-dienedioate + CO2 (R04380, EC 4.1.1.68). Catalysed by 5-oxopent-3-ene-1,2,5-tricarboxylate decarboxylase / 2-hydroxyhepta-2,4-diene-1,7-dioate isomerase: YPZ3_1956, YPZ3_1957.
5) 2-Hydroxyhepta-2,4-dienedioate <=> 2-Oxohept-3-enedioate. 2-Oxohept-3-enedioate <=> 2-Hydroxyhepta-2,4-dienedioate (R04134, EC 5.3.3.-). Catalysed by 5-oxopent-3-ene-1,2,5-tricarboxylate decarboxylase / 2-hydroxyhepta-2,4-diene-1,7-dioate isomerase: YPZ3_1956, YPZ3_1957.

Galacturonate degradation, bacteria, galacturonate => pyruvate + glyceraldehyde-3P (module M00631, complete in this genome):
1) D-Galacturonate <=> D-Tagaturonate (R01983, EC 5.3.1.12). Catalysed by glucuronate isomerase: uxaC (YPZ3_0555).
2) D-Tagaturonate <=> D-Altronate. D-Altronate + NAD+ <=> D-Tagaturonate + NADH + H+ (R02555, EC 1.1.1.58). Catalysed by tagaturonate reductase: uxaB (YPZ3_0556).
3) D-Altronate <=> 2-Dehydro-3-deoxy-D-gluconate. D-Altronate <=> 2-Dehydro-3-deoxy-D-gluconate + H2O (R01540, EC 4.2.1.7). Catalysed by altronate hydrolase: uxaA (YPZ3_0557).
4) 2-Dehydro-3-deoxy-D-gluconate <=> 2-Dehydro-3-deoxy-6-phospho-D-gluconate. ATP + 2-Dehydro-3-deoxy-D-gluconate <=> ADP + 2-Dehydro-3-deoxy-6-phospho-D-gluconate (R01541, EC 2.7.1.45). Catalysed by 2-dehydro-3-deoxygluconokinase: kdgK (YPZ3_2176).
5) 2-Dehydro-3-deoxy-6-phospho-D-gluconate <=> Pyruvate + D-Glyceraldehyde 3-phosphate. 2-Dehydro-3-deoxy-6-phospho-D-gluconate <=> D-Glyceraldehyde 3-phosphate + Pyruvate (R05605, EC 4.1.2.14). Catalysed by 2-dehydro-3-deoxyphosphogluconate aldolase / (4S)-4-hydroxy-2-oxoglutarate aldolase: eda (YPZ3_1757).

Assimilatory sulfate reduction, sulfate => H2S (module M00176, complete in this genome):
1) Sulfate <=> Adenylyl sulfate. ATP + Sulfate <=> Diphosphate + Adenylyl sulfate (R00529, EC 2.7.7.4). Catalysed by sulfate adenylyltransferase subunit 1: cysN (YPZ3_2964); sulfate adenylyltransferase subunit 2: cysD (YPZ3_2965).
2) Adenylyl sulfate <=> 3'-Phosphoadenylyl sulfate. ATP + Adenylyl sulfate <=> ADP + 3'-Phosphoadenylyl sulfate (R00509, EC 2.7.1.25). Catalysed by adenylylsulfate kinase: cysC (YPZ3_2963).
3) 3'-Phosphoadenylyl sulfate <=> Sulfite. Thioredoxin + 3'-Phosphoadenylyl sulfate <=> Thioredoxin disulfide + Sulfite + Adenosine 3',5'-bisphosphate (R02021, EC 1.8.4.8). Catalysed by phosphoadenosine phosphosulfate reductase: YPZ3_2968.
4) Sulfite <=> Hydrogen sulfide. Hydrogen sulfide + 3 NADP+ + 3 H2O <=> Sulfite + 3 NADPH + 3 H+ (R00858, EC 1.8.1.2). Catalysed by sulfite reductase (NADPH) flavoprotein alpha-component: cysJ (YPZ3_2970); sulfite reductase (NADPH) hemoprotein beta-component: cysI (YPZ3_2969).

Dissimilatory nitrate reduction, nitrate => ammonia (module M00530, complete in this genome):
1) Nitrate => Nitrite. Nitrite + Acceptor + H2O <=> Nitrate + Reduced acceptor (R00798, EC 1.7.99.-). Catalysed by nitrate reductase (cytochrome): napA (YPZ3_2677); nitrate reductase (cytochrome), electron transfer subunit: napB (YPZ3_2676). Alternatively: 2 Ferrocytochrome + Nitrate <=> 2 Ferricytochrome + Nitrite + H2O (R03071, EC 1.9.6.1). Catalysed by nitrate reductase (cytochrome): napA.
2) Nitrite <=> Ammonia. Ammonia + 3 NAD+ + 2 H2O <=> Nitrite + 3 NADH + 3 H+ (R00787, EC 1.7.1.15). Catalysed by nitrite reductase (NADH) large subunit: nirB (YPZ3_0140); nitrite reductase (NADH) small subunit: nirD (YPZ3_0139).

Phosphate acetyltransferase-acetate kinase pathway, acetyl-CoA => acetate (module M00579, complete in this genome):
1) Acetyl-CoA <=> Acetyl phosphate. Acetyl-CoA + Orthophosphate <=> CoA + Acetyl phosphate (R00230, EC 2.3.1.8). Catalysed by phosphate acetyltransferase: pta (YPZ3_2268).
2) Acetyl phosphate <=> Acetate. ATP + Acetate <=> ADP + Acetyl phosphate (R00315, EC 2.7.2.1). Catalysed by acetate kinase: ackA (YPZ3_2267).

CAM (Crassulacean acid metabolism), dark (module M00168, complete in this genome):
1) Phosphoenolpyruvate + CO2 <=> Oxaloacetate. Orthophosphate + Oxaloacetate <=> H2O + Phosphoenolpyruvate + CO2 (R00345, EC 4.1.1.31). Catalysed by phosphoenolpyruvate carboxylase: ppc (YPZ3_3468).
2) Oxaloacetate <=> (S)-Malate. (S)-Malate + NAD+ <=> Oxaloacetate + NADH + H+ (R00342, EC 1.1.1.37). Catalysed by malate dehydrogenase: mdh (YPZ3_3246).

Reductive pentose phosphate cycle (Calvin cycle) (module M00165, partly present):
1) CO2 + D-Ribulose 1,5-bisphosphate <=> 3-Phospho-D-glycerate. Reaction R00024. No gene is listed for this step.
2) 3-Phospho-D-glycerate <=> 3-Phospho-D-glyceroyl phosphate. ATP + 3-Phospho-D-glycerate <=> ADP + 3-Phospho-D-glyceroyl phosphate (R01512, EC 2.7.2.3). Catalysed by phosphoglycerate kinase: pgk (YPZ3_0803).
3) 3-Phospho-D-glyceroyl phosphate <=> D-Glyceraldehyde 3-phosphate. D-Glyceraldehyde 3-phosphate + Orthophosphate + NAD+ <=> 3-Phospho-D-glyceroyl phosphate + NADH + H+ (R01061, EC 1.2.1.12). Catalysed by glyceraldehyde 3-phosphate dehydrogenase (phosphorylating): YPZ3_1687.
4) D-Glyceraldehyde 3-phosphate <=> Glycerone phosphate (R01015, EC 5.3.1.1). Catalysed by triosephosphate isomerase (TIM): YPZ3_0078.
5) D-Glyceraldehyde 3-phosphate + Glycerone phosphate <=> D-Fructose 1,6-bisphosphate. D-Fructose 1,6-bisphosphate <=> Glycerone phosphate + D-Glyceraldehyde 3-phosphate (R01068, EC 4.1.2.13). Catalysed by fructose-bisphosphate aldolase, class II: fbaA (YPZ3_0804), YPZ3_2204.
6) D-Fructose 1,6-bisphosphate <=> D-Fructose 6-phosphate. D-Fructose 1,6-bisphosphate + H2O <=> D-Fructose 6-phosphate + Orthophosphate (R00762, EC 3.1.3.11). Catalysed by fructose-1,6-bisphosphatase II: glpX (YPZ3_0082); fructose-1,6-bisphosphatase I: fbp (YPZ3_3243).
7) D-Fructose 6-phosphate + D-Glyceraldehyde 3-phosphate <=> D-Erythrose 4-phosphate + D-Xylulose 5-phosphate. Reaction R01067 (tktA, YPZ3_2916, YPZ3_2917), as in step 8 of module M00004.
8) D-Erythrose 4-phosphate + Glycerone phosphate <=> Sedoheptulose 1,7-bisphosphate. Sedoheptulose 1,7-bisphosphate <=> Glycerone phosphate + D-Erythrose 4-phosphate (R01829, EC 4.1.2.13). Catalysed by fructose-bisphosphate aldolase, class II: fbaA, YPZ3_2204.
9) From the product of step 7: D-Erythrose 4-phosphate + D-Fructose 6-phosphate <=> Sedoheptulose 7-phosphate + D-Glyceraldehyde 3-phosphate. Reaction R08575 (talB), as in step 7 of module M00004.
10) From the product of step 8: Sedoheptulose 1,7-bisphosphate <=> Sedoheptulose 7-phosphate. Reaction R01845. No gene is listed for this step.
11) Sedoheptulose 7-phosphate + D-Glyceraldehyde 3-phosphate <=> D-Ribose 5-phosphate + D-Xylulose 5-phosphate. Reaction R01641 (tktA, YPZ3_2916, YPZ3_2917), as in step 6 of module M00004.
12) D-Ribose 5-phosphate <=> D-Ribulose 5-phosphate. Reaction R01056 (rpiA, rpiB), as in step 5 of module M00004.
13) From the product of step 11: D-Xylulose 5-phosphate <=> D-Ribulose 5-phosphate. Reaction R01529 (rpe), as in step 4 of module M00004.
14) D-Ribulose 5-phosphate <=> D-Ribulose 1,5-bisphosphate. ATP + D-Ribulose 5-phosphate <=> ADP + D-Ribulose 1,5-bisphosphate (R01523, EC 2.7.1.19). Catalysed by phosphoribulokinase: prk (YPZ3_0154).

Reductive citrate cycle (Arnon-Buchanan cycle) (module M00173, partly present):
1) Acetyl-CoA <=> Pyruvate. 2 Reduced ferredoxin + Acetyl-CoA + CO2 + 2 H+ <=> 2 Oxidized ferredoxin + Pyruvate + CoA (R01196, EC 1.2.7.1). Catalysed by pyruvate-ferredoxin/flavodoxin oxidoreductase: nifJ (YPZ3_1543). Alternatively: Pyruvate + CoA + Oxidized flavodoxin <=> Acetyl-CoA + CO2 + Reduced flavodoxin (R10866, EC 1.2.8.1). Catalysed by pyruvate-ferredoxin/flavodoxin oxidoreductase: nifJ.
2) Pyruvate <=> Phosphoenolpyruvate. ATP + Pyruvate + H2O <=> AMP + Phosphoenolpyruvate + Orthophosphate (R00199, EC 2.7.9.2). Catalysed by pyruvate, water dikinase: ppsA (YPZ3_1478).
3) Phosphoenolpyruvate <=> Oxaloacetate. Reaction R00345 (ppc), as in step 1 of module M00168.
4) Oxaloacetate <=> (S)-Malate. Reaction R00342 (mdh), as in step 2 of module M00168.
5) (S)-Malate <=> Fumarate. (S)-Malate <=> Fumarate + H2O (R01082, EC 4.2.1.2). Catalysed by fumarate hydratase, class I: fumA (YPZ3_2937); fumarate hydratase, class II: fumC (YPZ3_1594).
6) Fumarate <=> Succinate. Quinone + Succinate <=> Hydroquinone + Fumarate (R02164, EC 1.3.5.1). Catalysed by succinate dehydrogenase flavoprotein subunit: sdhA (YPZ3_1008); succinate dehydrogenase iron-sulfur subunit: sdhB (YPZ3_1009); succinate dehydrogenase membrane anchor subunit: sdhD (YPZ3_1007); succinate dehydrogenase flavoprotein subunit: frdA (YPZ3_0360); succinate dehydrogenase iron-sulfur subunit: frdB (YPZ3_0359); succinate dehydrogenase subunit C: frdC (YPZ3_0358); succinate dehydrogenase subunit D: frdD (YPZ3_0357).
7) Succinate <=> Succinyl-CoA. ATP + Succinate + CoA <=> ADP + Orthophosphate + Succinyl-CoA (R00405, EC 6.2.1.5). Catalysed by succinyl-CoA synthetase alpha subunit: sucD (YPZ3_1013); succinyl-CoA synthetase beta subunit: sucC (YPZ3_1012).
8) Succinyl-CoA <=> 2-Oxoglutarate. Reaction R01197. No gene is listed for this step.
9) 2-Oxoglutarate <=> Isocitrate. Isocitrate + NADP+ <=> 2-Oxoglutarate + CO2 + NADPH + H+ (R00267, EC 1.1.1.42). Catalysed by isocitrate dehydrogenase: icdA (YPZ3_2051).
10) Isocitrate <=> cis-Aconitate. Isocitrate <=> cis-Aconitate + H2O (R01900, EC 4.2.1.3). Catalysed by aconitate hydratase: acnA (YPZ3_1632); aconitate hydratase 2 / 2-methylisocitrate dehydratase: acnB (YPZ3_3012).
11) cis-Aconitate <=> Citrate. Citrate <=> cis-Aconitate + H2O (R01325, EC 4.2.1.3). Catalysed by aconitate hydratase: acnA; aconitate hydratase 2 / 2-methylisocitrate dehydratase: acnB.
12) Citrate <=> (3S)-Citryl-CoA. Reaction R01322. No gene is listed for this step.
13) (3S)-Citryl-CoA <=> Oxaloacetate + Acetyl-CoA. Reaction R00354. No gene is listed for this step.

Further reactions:
- Acetyl-CoA <=> Malonyl-CoA. ATP + Acetyl-CoA + HCO3- <=> ADP + Orthophosphate + Malonyl-CoA (R00742, EC 6.4.1.2). Catalysed by acetyl-CoA carboxylase, biotin carboxylase subunit: accC (YPZ3_3142); acetyl-CoA carboxylase carboxyl transferase subunit alpha: accA (YPZ3_0967); acetyl-CoA carboxylase carboxyl transferase subunit beta: accD (YPZ3_2537); acetyl-CoA carboxylase biotin carboxyl carrier protein: accB (YPZ3_3143).
- 3-Hydroxypropionyl-CoA <=> Propenoyl-CoA. 3-Hydroxypropionyl-CoA <=> Propenoyl-CoA + H2O (R03045, EC 4.2.1.17). Catalysed by 3-hydroxyacyl-CoA dehydrogenase / enoyl-CoA hydratase / 3-hydroxybutyryl-CoA epimerase: faoA (YPZ3_2556); 3-hydroxyacyl-CoA dehydrogenase / enoyl-CoA hydratase / 3-hydroxybutyryl-CoA epimerase / enoyl-CoA isomerase: fadB (YPZ3_3324).
- Propenoyl-CoA <=> Propanoyl-CoA. Propanoyl-CoA + NADP+ <=> Propenoyl-CoA + NADPH + H+ (R00919, EC 1.3.1.-). Catalysed by acrylyl-CoA reductase (NADPH): YPZ3_3147.
- Crotonoyl-CoA <=> (S)-3-Hydroxybutanoyl-CoA. (S)-3-Hydroxybutanoyl-CoA <=> Crotonoyl-CoA + H2O (R03026, EC 4.2.1.17). Catalysed by 3-hydroxyacyl-CoA dehydrogenase / enoyl-CoA hydratase / 3-hydroxybutyryl-CoA epimerase: faoA; 3-hydroxyacyl-CoA dehydrogenase / enoyl-CoA hydratase / 3-hydroxybutyryl-CoA epimerase / enoyl-CoA isomerase: fadB.
- (S)-3-Hydroxybutanoyl-CoA <=> Acetoacetyl-CoA. (S)-3-Hydroxybutanoyl-CoA + NAD+ <=> Acetoacetyl-CoA + NADH + H+ (R01975, EC 1.1.1.35). Catalysed by 3-hydroxyacyl-CoA dehydrogenase / enoyl-CoA hydratase / 3-hydroxybutyryl-CoA epimerase: faoA; 3-hydroxyacyl-CoA dehydrogenase / enoyl-CoA hydratase / 3-hydroxybutyryl-CoA epimerase / enoyl-CoA isomerase: fadB.
- Acetoacetyl-CoA <=> Acetyl-CoA. 2 Acetyl-CoA <=> CoA + Acetoacetyl-CoA (R00238, EC 2.3.1.16). Catalysed by acetyl-CoA acyltransferase: YPZ3_2557, fadA (YPZ3_3325).
- Acetaldehyde <=> Acetyl-CoA. Acetaldehyde + CoA + NAD+ <=> Acetyl-CoA + NADH + H+ (R00228, EC 1.2.1.10). Catalysed by acetaldehyde dehydrogenase / alcohol dehydrogenase: adhE (YPZ3_1666).
- Oxaloacetate + Acetyl-CoA <=> Citrate. Citrate + CoA <=> Acetyl-CoA + H2O + Oxaloacetate (R00351, EC 2.3.3.1). Catalysed by citrate synthase: gltA (YPZ3_1006).
- Isocitrate <=> Oxalosuccinate. Isocitrate + NADP+ <=> Oxalosuccinate + NADPH + H+ (R01899, EC 1.1.1.42). Catalysed by isocitrate dehydrogenase: icdA.
- Oxalosuccinate <=> 2-Oxoglutarate. Oxalosuccinate <=> 2-Oxoglutarate + CO2 (R00268, EC 1.1.1.42). Catalysed by isocitrate dehydrogenase: icdA.
- 2-Oxoglutarate <=> L-Glutamate. L-Glutamate + NADP+ + H2O <=> 2-Oxoglutarate + Ammonia + NADPH + H+ (R00248, EC 1.4.1.13, 1.4.1.4). Catalysed by glutamate dehydrogenase (NADP+): gdhA (YPZ3_2193); glutamate synthase (NADPH) large chain: YPZ3_3211; glutamate synthase (NADPH) small chain: gltD (YPZ3_3210).
- 5-Oxopentanoate <=> Glutarate. 5-Oxopentanoate + NAD+ + H2O <=> Glutarate + NADH + H+ (R02401, EC 1.2.1.20). Catalysed by succinate-semialdehyde dehydrogenase / glutarate-semialdehyde dehydrogenase: YPZ3_1179, gabD (YPZ3_3170).
- L-Lysine <=> D-Lysine (R00460, EC 5.1.1.10). Catalysed by amino-acid racemase: YPZ3_2546; amino-acid racemase: alr (YPZ3_2014).
- 2-Oxoadipate <=> (R)-2-Hydroxyglutarate. 2-Oxoadipate + Oxygen <=> (R)-2-Hydroxyglutarate + CO2 (R13011, EC 1.13.11.93). Catalysed by 2-oxoadipate dioxygenase/decarboxylase: YPZ3_1276.
- (R)-2-Hydroxyglutarate <=> 2-Oxoglutarate (R13036, EC 1.1.-.-). Catalysed by (R)-2-hydroxyglutarate dehydrogenase: YPZ3_1480.
- Glycine <=> L-Serine. 5,10-Methylenetetrahydrofolate + Glycine + H2O <=> Tetrahydrofolate + L-Serine (R00945, EC 2.1.2.1). Catalysed by glycine hydroxymethyltransferase: glyA (YPZ3_2424).
- Hydroxypyruvate <=> D-Glycerate. D-Glycerate + NAD+ <=> Hydroxypyruvate + NADH + H+ (R01388, EC 1.1.1.81). Catalysed by glyoxylate/hydroxypyruvate/2-ketogluconate reductase: YPZ3_3498.
- D-Glycerate <=> 2-Phospho-D-glycerate. D-Glycerate + ATP <=> 2-Phospho-D-glycerate + ADP (R08572, EC 2.7.1.165). Catalysed by glycerate 2-kinase: glxK (YPZ3_2185).
- 2-Phospho-D-glycerate <=> Phosphoenolpyruvate. 2-Phospho-D-glycerate <=> Phosphoenolpyruvate + H2O (R00658, EC 4.2.1.11). Catalysed by enolase 1/2/3: eno (YPZ3_2974).
- 5-Carboxy-2-pentenoyl-CoA <=> (3S)-3-Hydroxyadipyl-CoA. 5-Carboxy-2-pentenoyl-CoA + H2O <=> (3S)-3-Hydroxyadipyl-CoA (R06942, EC 4.2.1.17). Catalysed by 3-hydroxyacyl-CoA dehydrogenase / enoyl-CoA hydratase / 3-hydroxybutyryl-CoA epimerase: faoA; 3-hydroxyacyl-CoA dehydrogenase / enoyl-CoA hydratase / 3-hydroxybutyryl-CoA epimerase / enoyl-CoA isomerase: fadB.
- (3S)-3-Hydroxyadipyl-CoA <=> 3-Oxoadipyl-CoA. (3S)-3-Hydroxyadipyl-CoA + NAD+ <=> 3-Oxoadipyl-CoA + NADH + H+ (R06941, EC 1.1.1.35). Catalysed by 3-hydroxyacyl-CoA dehydrogenase / enoyl-CoA hydratase / 3-hydroxybutyryl-CoA epimerase: faoA; 3-hydroxyacyl-CoA dehydrogenase / enoyl-CoA hydratase / 3-hydroxybutyryl-CoA epimerase / enoyl-CoA isomerase: fadB.
- 3-Oxoadipyl-CoA <=> Succinyl-CoA. Succinyl-CoA + Acetyl-CoA <=> CoA + 3-Oxoadipyl-CoA (R00829, EC 2.3.1.16). Catalysed by acetyl-CoA acyltransferase: YPZ3_2557, fadA.
- Acetate <=> Acetyl-CoA. ATP + Acetate + CoA <=> AMP + Diphosphate + Acetyl-CoA (R00235, EC 6.2.1.1). Catalysed by acetyl-CoA synthetase: acs (YPZ3_0218).
- CO2 <=> Formate. CO2 + Hydrogen <=> Formate (R12754, EC 1.17.98.5). Catalysed by formate dehydrogenase (hydrogenase) / hydrogen-dependent carbon dioxide reductase: fdhF (YPZ3_0346).
- 10-Formyltetrahydrofolate <=> 5,10-Methenyltetrahydrofolate. 5,10-Methenyltetrahydrofolate + H2O <=> 10-Formyltetrahydrofolate + H+ (R01655, EC 3.5.4.9). Catalysed by methylenetetrahydrofolate dehydrogenase (NADP+) / methenyltetrahydrofolate cyclohydrolase: folD (YPZ3_2497).
- 5,10-Methenyltetrahydrofolate <=> 5,10-Methylenetetrahydrofolate. 5,10-Methylenetetrahydrofolate + NADP+ <=> 5,10-Methenyltetrahydrofolate + NADPH (R01220, EC 1.5.1.5). Catalysed by methylenetetrahydrofolate dehydrogenase (NADP+) / methenyltetrahydrofolate cyclohydrolase: folD.
- 5,10-Methylenetetrahydrofolate <=> 5-Methyltetrahydrofolate. 5-Methyltetrahydrofolate + NAD+ <=> 5,10-Methylenetetrahydrofolate + NADH + H+ (R07168, EC 1.5.1.54). Catalysed by methylenetetrahydrofolate reductase (NADH): metF (YPZ3_0100), YPZ3_0248.
- L-Lysine <=> Cadaverine. L-Lysine <=> Cadaverine + CO2 (R00462, EC 4.1.1.18). Catalysed by lysine decarboxylase: YPZ3_1394.
- (2R)-3-Sulfolactate <=> 3-Sulfopyruvate. (2R)-3-Sulfolactate + NAD+ <=> 3-Sulfopyruvate + NADH + H+ (R07136, EC 1.1.1.37). Catalysed by malate dehydrogenase: mdh.
- L-Aspartate <=> 4-Phospho-L-aspartate. ATP + L-Aspartate <=> ADP + 4-Phospho-L-aspartate (R00480, EC 2.7.2.4). Catalysed by aspartate kinase: lysC (YPZ3_3279); bifunctional aspartokinase / homoserine dehydrogenase 1: thrA (YPZ3_0446); bifunctional aspartokinase / homoserine dehydrogenase 2: metL (YPZ3_0099).
- 4-Phospho-L-aspartate <=> L-Aspartate 4-semialdehyde. L-Aspartate 4-semialdehyde + Orthophosphate + NADP+ <=> 4-Phospho-L-aspartate + NADPH + H+ (R02291, EC 1.2.1.11). Catalysed by aspartate-semialdehyde dehydrogenase: asd (YPZ3_2213).
- Ascorbate <=> L-Ascorbate 6-phosphate. Protein N(pi)-phospho-L-histidine + Ascorbate <=> Protein histidine + L-Ascorbate 6-phosphate (R07671, EC 2.7.1.194). Catalysed by ascorbate PTS system EIIA or EIIAB component: YPZ3_2270; ascorbate PTS system EIIC component: YPZ3_2523.
- L-Xylulose 5-phosphate <=> L-Ribulose 5-phosphate. L-Ribulose 5-phosphate <=> L-Xylulose 5-phosphate (R03244, EC 5.1.3.22). Catalysed by L-ribulose-5-phosphate 3-epimerase: sgbU (YPZ3_2935).
- L-Ribulose 5-phosphate <=> D-Xylulose 5-phosphate (R05850, EC 5.1.3.4). Catalysed by L-ribulose-5-phosphate 4-epimerase: araD (YPZ3_1625), araD (YPZ3_2928).
- 3-Oxopropanoate <=> Acetyl-CoA. 3-Oxopropanoate + CoA + NAD+ <=> Acetyl-CoA + CO2 + NADH + H+ (R00705, EC 1.2.1.18, 1.2.1.27). Catalysed by malonate-semialdehyde dehydrogenase (acetylating) / methylmalonate-semialdehyde dehydrogenase: YPZ3_2276.
- 3-Oxopropanoate <=> Acetyl-CoA. 3-Oxopropanoate + CoA + NADP+ <=> Acetyl-CoA + CO2 + NADPH + H+ (R00706, EC 1.2.1.18). Catalysed by malonate-semialdehyde dehydrogenase (acetylating) / methylmalonate-semialdehyde dehydrogenase: YPZ3_2276.
- D-Fructose 6-phosphate <=> D-Fructose 1,6-bisphosphate. ATP + D-Fructose 6-phosphate <=> ADP + D-Fructose 1,6-bisphosphate (R00756, EC 2.7.1.11). Catalysed by 6-phosphofructokinase 1: pfkA (YPZ3_0071).
- 6-Phospho-D-gluconate <=> 2-Dehydro-3-deoxy-6-phospho-D-gluconate. 6-Phospho-D-gluconate <=> 2-Dehydro-3-deoxy-6-phospho-D-gluconate + H2O (R02036, EC 4.2.1.12). Catalysed by phosphogluconate dehydratase: edd (YPZ3_2237).
- Oxaloacetate <=> Phosphoenolpyruvate. ATP + Oxaloacetate <=> ADP + Phosphoenolpyruvate + CO2 (R00341, EC 4.1.1.49). Catalysed by phosphoenolpyruvate carboxykinase (ATP): pckA (YPZ3_0118).
- (S)-Malate <=> Pyruvate + CO2. (S)-Malate + NADP+ <=> Pyruvate + CO2 + NADPH + H+ (R00216, EC 1.1.1.40). Catalysed by malate dehydrogenase (oxaloacetate-decarboxylating)(NADP+): YPZ3_2673.
- (Z)-But-2-ene-1,2,3-tricarboxylate <=> (2S,3R)-3-Hydroxybutane-1,2,3-tricarboxylate. (2S,3R)-3-Hydroxybutane-1,2,3-tricarboxylate <=> (Z)-But-2-ene-1,2,3-tricarboxylate + H2O (R04425, EC 4.2.1.99). Catalysed by aconitate hydratase 2 / 2-methylisocitrate dehydratase: acnB; aconitate hydratase A / 2-methylisocitrate dehydratase: acnA.
- Glycolate <=> Glyoxylate. Glycolate + NADP+ <=> Glyoxylate + NADPH + H+ (R00465, EC 1.1.1.79). Catalysed by glyoxylate/hydroxypyruvate/2-ketogluconate reductase: YPZ3_3498.
- (S)-Malate <=> Glyoxylate. (S)-Malate + CoA <=> Acetyl-CoA + H2O + Glyoxylate (R00472, EC 2.3.3.9). Catalysed by malate synthase: aceB (YPZ3_3288).
- Pyruvate <=> Phosphoenolpyruvate. ATP + Pyruvate <=> ADP + Phosphoenolpyruvate (R00200, EC 2.7.1.40). Catalysed by pyruvate kinase: pykF (YPZ3_1492), pykA (YPZ3_1760).
- Pyruvate <=> Acetyl-CoA. Pyruvate + CoA + NAD+ <=> Acetyl-CoA + CO2 + NADH + H+ (R00209, EC 1.2.1.104). Catalysed by pyruvate dehydrogenase E1 component: aceE (YPZ3_3016); dihydrolipoyl dehydrogenase: lpdA (YPZ3_3014), YPZ3_3458; pyruvate dehydrogenase E2 component (dihydrolipoyllysine-residue acetyltransferase): aceF (YPZ3_3015).
- Pyruvate <=> Acetyl-CoA. Acetyl-CoA + Formate <=> CoA + Pyruvate (R00212, EC 2.3.1.54). Catalysed by formate C-acetyltransferase: pflB (YPZ3_1263).
- Pyruvate + Succinate semialdehyde <=> 2,4-Dihydroxyhept-2-enedioate. Succinate semialdehyde + Pyruvate <=> 2,4-Dihydroxyhept-2-enedioate (R01647, EC 4.1.2.52). Catalysed by 4-hydroxy-2-oxoheptanedioate aldolase: hpaI (YPZ3_1951).
- Succinate semialdehyde <=> Succinate. Succinate semialdehyde + NAD+ + H2O <=> Succinate + NADH + H+ (R00713, EC 1.2.1.16). Catalysed by succinate-semialdehyde dehydrogenase / glutarate-semialdehyde dehydrogenase: YPZ3_1179, gabD.
- Succinate semialdehyde <=> Succinate. Succinate semialdehyde + NADP+ + H2O <=> Succinate + NADPH + H+ (R00714, EC 1.2.1.16, 1.2.1.79). Catalysed by succinate-semialdehyde dehydrogenase / glutarate-semialdehyde dehydrogenase: YPZ3_1179, gabD.
- L-Glutamate <=> L-Glutamine. 2 L-Glutamate + NADP+ <=> L-Glutamine + 2-Oxoglutarate + NADPH + H+ (R00114, EC 1.4.1.13). Catalysed by glutamate synthase (NADPH) large chain: YPZ3_3211; glutamate synthase (NADPH) small chain: gltD.
- 2-Oxoglutarate <=> Succinyl-CoA. 2-Oxoglutarate + CoA + NAD+ <=> Succinyl-CoA + CO2 + NADH + H+ (R08549, EC 1.2.1.105). Catalysed by 2-oxoglutarate dehydrogenase E1 component: sucA (YPZ3_1010); dihydrolipoyl dehydrogenase: lpdA, YPZ3_3458; 2-oxoglutarate dehydrogenase E2 component (dihydrolipoamide succinyltransferase): sucB (YPZ3_1011).
- 4-Aminobutanoate <=> Succinate semialdehyde. 4-Aminobutanoate + 2-Oxoglutarate <=> Succinate semialdehyde + L-Glutamate (R01648, EC 2.6.1.19). Catalysed by 4-aminobutyrate aminotransferase: goaG (YPZ3_2479).
- L-Glutamate <=> L-Glutamyl-tRNA(Glu). tRNA(Glu) + L-Glutamate + ATP <=> L-Glutamyl-tRNA(Glu) + Diphosphate + AMP (R05578, EC 6.1.1.17). Catalysed by glutamyl-tRNA synthetase: gltX (YPZ3_2629).
- L-Glutamyl-tRNA(Glu) <=> (S)-4-Amino-5-oxopentanoate. L-Glutamyl-tRNA(Glu) + NADPH + H+ <=> (S)-4-Amino-5-oxopentanoate + tRNA(Glu) + NADP+ (R04109, EC 1.2.1.70). Catalysed by glutamyl-tRNA reductase: hemA (YPZ3_1803).
- (S)-4-Amino-5-oxopentanoate <=> 5-Aminolevulinate. 5-Aminolevulinate <=> (S)-4-Amino-5-oxopentanoate (R02272, EC 5.4.3.8). Catalysed by glutamate-1-semialdehyde 2,1-aminomutase: hemL (YPZ3_2986).
- 5-Aminolevulinate <=> Porphobilinogen. 2 5-Aminolevulinate <=> Porphobilinogen + 2 H2O (R00036, EC 4.2.1.24). Catalysed by porphobilinogen synthase: hemB (YPZ3_3329).
- Porphobilinogen <=> Hydroxymethylbilane. 4 Porphobilinogen + H2O <=> Hydroxymethylbilane + 4 Ammonia (R00084, EC 2.5.1.61). Catalysed by hydroxymethylbilane synthase: hemC (YPZ3_3403).
- Hydroxymethylbilane <=> Uroporphyrinogen III. Hydroxymethylbilane <=> Uroporphyrinogen III + H2O (R03165, EC 4.2.1.75). Catalysed by uroporphyrinogen-III synthase: hemD (YPZ3_3404).
- Uroporphyrinogen III <=> Precorrin 2. 2 S-Adenosyl-L-methionine + Uroporphyrinogen III <=> 2 S-Adenosyl-L-homocysteine + Precorrin 2 (R03194, EC 2.1.1.107). Catalysed by uroporphyrin-III C-methyltransferase / precorrin-2 dehydrogenase / sirohydrochlorin ferrochelatase: cysG (YPZ3_0137), cysG (YPZ3_2966); uroporphyrin-III C-methyltransferase: hemX (YPZ3_3405).
- Precorrin 2 <=> Sirohydrochlorin. Precorrin 2 + NAD+ <=> Sirohydrochlorin + NADH + H+ (R03947, EC 1.3.1.76). Catalysed by uroporphyrin-III C-methyltransferase / precorrin-2 dehydrogenase / sirohydrochlorin ferrochelatase: cysG.
- Isocitrate <=> Glyoxylate. Isocitrate <=> Succinate + Glyoxylate (R00479, EC 4.1.3.1). Catalysed by isocitrate/methylisocitrate lyase: aceA (YPZ3_3287).
